One subsystem of 76856.6 (emmamglass/Bacterial_Pathogens_GENRE_Database), a genome-scale metabolic model of Fusobacterium nucleatum subsp. nucleatum: 7 reactions and 9 genes.
The model file names no subsystems; reactions are grouped by the subsystem or pathway that their identifiers have in BiGG, VMH, KEGG or MetaCyc, so a group may be only a fragment of its pathway.
The model names genes by KEGG entries, such as fnu:FN1866. These are probably homologs, not this organism's own genes.

1. L-Lysine 2,3-aminomutase, EC 5.4.3.2
   L-Lysine ⇌ L-beta-Lysine  (cytosol)
   Genes: fnu:FN1866

2. (3S)-3,6-Diaminohexanoate 5,6-aminomutase, EC 5.4.3.3
   L-beta-Lysine ⇌ (3S,5S)-3,5-Diaminocaproate  (cytosol)
   Genes: fnu:FN1863 or fnu:FN1862

3. L-erythro-3,5-diaminohexanoate:NAD+ oxidoreductase (deaminating), EC 1.4.1.11
   H2O + NAD + (3S,5S)-3,5-Diaminocaproate ⇌ (S)-5-Amino-3-oxohexanoate + NADH + NH3 + H+  (cytosol)
   Genes: fnu:FN1867

4. rxn40325_c
   Acetyl-CoA + (S)-5-Amino-3-oxohexanoate ⇌ Acetoacetate + L-3-Aminobutyryl-CoA  (cytosol)

5. Butanoyl-CoA:acetoacetate CoA-transferase, EC 2.8.3.9
   Acetoacetate + Butyryl-CoA ⇌ Acetoacetyl-CoA + Butyrate  (cytosol)
   Genes: fmo:C4N19_04930 or fnu:FN1857 or arf:AR1Y2_0564 or fnu:FN1856

6. L-3-Aminobutyryl-CoA ammonia-lyase, EC 4.3.1.14
   L-3-Aminobutyryl-CoA → NH3 + Crotonyl-CoA  (cytosol)
   Genes: fnu:FN1869

7. D-2,6-Diaminohexanoic acid 5,6-aminomutase, EC 5.4.3.4
   D-Lysine ⇌ 2,5-Diaminohexanoate  (cytosol)
   Genes: fnu:FN1863 or fnu:FN1862

Genes: fnu:FN1866, fmo:C4N19_04930, fnu:FN1857, arf:AR1Y2_0564, fnu:FN1856, fnu:FN1869, fnu:FN1863, fnu:FN1862, fnu:FN1867

Subsystem: Lysine degradation